One subsystem of draft (petemeng/metagenomics-best-practices), a genome-scale metabolic model of an organism or community that the file does not name: 19 reactions.
The model file names no subsystems; reactions are grouped by the subsystem or pathway that their identifiers have in BiGG, VMH, KEGG or MetaCyc, so a group may be only a fragment of its pathway.

1. Co transport via diffusion (extracellular to periplasm)
   Carbon monoxide [extracellular space] ⇌ Carbon monoxide [periplasm]
   Genes: none (spontaneous)
   MetaNetX MNXR96863

Boundary reactions, extracellular space, both ways: 3-Methylbutanoic acid; 5-Oxoproline; L alaninylhistidine; L alaninylleucine; L alaninylthreonine; L alaninyltryptophan; L glycinylglutamine; L glycinylglutamate; Glycylglycine; L Glycinylmethionine; Glycylphenylalanine; L glycinylserine; L histidinylglycine; L histidinylhistidine; Leucylleucine.

Boundary reactions, extracellular space, leaves the system: Octadecanoate (n-C18:0); Octadecenoate (n-C18:1); Tetradecanoate (n-C14:0).

Subsystem: Transport, Outer Membrane